Mannan Metabolism in an organism or community that the file does not name
Subsystem of lane122s000527_megahit (franciscozorrilla/soil_auxo), a genome-scale metabolic model of an organism or community that the file does not name. It holds 3 reactions and 1 gene.
The model file names no subsystems; reactions are grouped by the subsystem or pathway that their identifiers have in BiGG, VMH, KEGG or MetaCyc, so a group may be only a fragment of its pathway.

reaction | equation | compartment | EC | gene rule | PMID
MANA3: Mannase | H2O + Mannotetraose => D-Mannose + Mannotriose (beta-1,4) | cytosol | - | k141_31_flag_1_multi_201_0000_len_189515_141 | -
MANA2: Mannase | H2O + Mannotriose (beta-1,4) => D-Mannose + Mannobiose (beta-1,4) | cytosol | - | k141_31_flag_1_multi_201_0000_len_189515_141 | -
MANA1: Mannase | H2O + Mannobiose (beta-1,4) => 2 D-Mannose | cytosol | - | k141_31_flag_1_multi_201_0000_len_189515_141 | -